Bifidobacterium_longum (ChildrenGutMicrobialGEMs): Galactose metabolism
Organism: Bifidobacterium longum
11 reactions.

- UDP-glucose <=> UDP-galactose in the cyrosol. UDPglucose 4-epimerase (EC 5.1.3.2), no gene assigned.
- UDP-galactose <=> UDP-D-galacto-1,4-furanose in the cyrosol. UDP-D-galactopyranose furanomutase (EC 5.4.99.9), no gene assigned.
- D-Galactose 1-phosphate + UTP <=> PPi + UDP-galactose in the cyrosol. UTP:alpha-D-hexose-1-phosphate uridylyltransferase (EC 2.7.7.10), no gene assigned.
- H2O + Manninotriose => Melibiose + Galactose in the cyrosol. rxn03838 (EC 3.2.1.22), no gene assigned.
- ATP + Galactose <=> ADP + D-Galactose 1-phosphate in the cyrosol. ATP:D-galactose 1-phosphotransferase (EC 2.7.1.6), no gene assigned.
- H2O + Melibiose <=> D-Glucose + Galactose in the cyrosol. alpha-D-Glucoside glucohydrolase (EC 3.2.1.20), no gene assigned.
- H2O + Stachyose => Melitose + Galactose in the cyrosol. a-galactosidase (stachyose) (EC 3.2.1.22), no gene assigned.
- H2O + Melitose => Melibiose + D-Fructose in the cyrosol. Raffinose fructohydrolase (EC 3.2.1.26), no gene assigned.
- H2O + Melitose => Galactose + Sucrose in the cyrosol. Raffinose galactohydrolase (EC 3.2.1.22), no gene assigned.
- H2O + Sucrose => D-Fructose + D-Glucose in the cyrosol. alpha-D-Glucoside glucohydrolase (EC 3.2.1.10), no gene assigned.
- LACT + UDP => D-Glucose + UDP-galactose in the cyrosol. UDPgalactose:D-glucose 4-beta-D-galactosyltransferase (EC 2.4.1.22), encoded by unknown gene.